Fructose and mannose metabolism in Eubacterium hallii DSM 3353
Subsystem of AGORA 1.03 Eubacterium hallii DSM 3353, a genome-scale metabolic model of Eubacterium hallii DSM 3353. It holds 6 reactions and 6 genes.

1. D-Fructose 1-Phosphate D-Glyceraldehyde-3-Phosphate-Lyase, EC 4.1.2.13
   D-Fructose 1-phosphate <=> Dihydroxyacetone phosphate + D-Glyceraldehyde  (cytosol)
   Genes: 411469.3.peg.1763 and 411469.3.peg.1787

2. Hexokinase (D-Fructose:ATP), EC 2.7.1.1, 2.7.1.4
   ATP + D-Fructose => ADP + D-Fructose 6-phosphate + H+  (cytosol)

3. mannitol-1-phosphate 5-dehydrogenase, EC 1.1.1.17
   D-Mannitol 1-phosphate + NAD+ <=> D-Fructose 6-phosphate + H+ + NADH  (cytosol)
   Genes: 411469.3.peg.673

4. Mannose-6-Phosphate Isomerase, EC 5.3.1.8
   D-Mannose 6-phosphate <=> D-Fructose 6-phosphate  (cytosol)
   Genes: 411469.3.peg.1746

5. sorbitol-6-phosphate dehydrogenase, EC 1.1.1.140
   NAD+ + D-Sorbitol 6-phosphate <=> D-Fructose 6-phosphate + H+ + NADH  (cytosol)
   Genes: 411469.3.peg.220

6. Phosphomannomutase, EC 5.4.2.8
   D-Mannose 1-phosphate <=> D-Mannose 6-phosphate  (cytosol)
   Genes: 411469.3.peg.1785